Pentose phosphate pathway in Campylobacter jejuni subsp. jejuni (strain IA3902)
Subsystem of Path2Models BMID000000142113, a genome-scale metabolic model of Campylobacter jejuni subsp. jejuni (strain IA3902). It holds 15 reactions and 11 genes.
The model assigns no subsystems; reactions are grouped by the KEGG pathway of their KEGG reaction, so a group may be only a fragment of its pathway. Arrows are two-way because the pipeline did not curate directions.

reaction | equation | compartment | EC | gene rule | PMID
MNXR2184_i: D-fructose-1,6-bisphosphate D-glyceraldehyde-3-phosphate-lyase (glycerone-phosphate-forming) | D-fructofuranose 1,6-bisphosphate(4-) <=> D-glyceraldehyde 3-phosphate + glycerone phosphate | intracellular | 4.1.2.13 | CJSA_0565 | -
MNXR56324_i: Sedoheptulose-7-phosphate:D-glyceraldehyde-3-phosphate glycolaldehyde transferase | sedoheptulose 7-phosphate(2-) + D-glyceraldehyde 3-phosphate <=> D-xylulose 5-phosphate(2-) + D-ribose 5-phosphate | intracellular | 2.2.1.1 | CJSA_1557 | -
MNXR55861_i: ATP:D-ribose-5-phosphate diphosphotransferase | H(+) + AMP + 5-phosphoribosyl diphosphate <=> ATP + D-ribose 5-phosphate | intracellular | 2.7.6.1 | CJSA_0863 | -
MNXR55894_i: D-ribose-5-phosphate aldose-ketose-isomerase | D-ribulose 5-phosphate(2-) <=> D-ribose 5-phosphate | intracellular | 5.3.1.20, 5.3.1.6 | CJSA_0870 | -
MNXR55844_i: D-Ribose 1,5-phosphomutase | alpha-D-ribose 1-phosphate(2-) <=> D-ribose 5-phosphate | intracellular | 5.4.2.2, 5.4.2.7 | CJSA_1338 | -
MNXR4653_i: D-Ribulose-5-phosphate 3-epimerase | D-xylulose 5-phosphate(2-) <=> D-ribulose 5-phosphate(2-) | intracellular | 5.1.3.1 | CJSA_0421 | -
MNXR35646_i: D-Fructose 6-phosphate:D-glyceraldehyde-3-phosphate glycolaldehyde transferase | D-xylulose 5-phosphate(2-) + D-erythrose 4-phosphate(2-) <=> D-glyceraldehyde 3-phosphate + beta-D-fructofuranose 6-phosphate(2-) | intracellular | 2.2.1.1 | CJSA_1557 | -
MNXR35645_i: sedoheptulose-7-phosphate:D-glyceraldehyde-3-phosphate glyceronetransferase | D-erythrose 4-phosphate(2-) + beta-D-fructofuranose 6-phosphate(2-) <=> sedoheptulose 7-phosphate(2-) + D-glyceraldehyde 3-phosphate | intracellular | 2.2.1.2 | CJSA_0257 | -
MNXR39683_i: D-Fructose-1,6-bisphosphate 1-phosphohydrolase | H2O + D-fructofuranose 1,6-bisphosphate(4-) <=> beta-D-fructofuranose 6-phosphate(2-) + phosphate | intracellular | 3.1.3.11 | CJSA_0795 | -
MNXR35757_i: alpha-D-Glucose 6-phosphate ketol-isomerase | beta-D-fructofuranose 6-phosphate(2-) <=> alpha-D-glucose 6-phosphate(2-) | intracellular | 5.3.1.9 | CJSA_1451 | -
MNXR6501_i: alpha-D-Glucose 6-phosphate ketol-isomerase | alpha-D-glucose 6-phosphate(2-) <=> beta-D-glucose 6-phosphate(2-) | intracellular | 5.1.3.15, 5.3.1.9 | CJSA_1451 | -
MNXR39694_i: ATP:D-fructose-6-phosphate 1-phosphotransferase | H(+) + D-fructofuranose 1,6-bisphosphate(4-) + ADP <=> ATP + beta-D-fructofuranose 6-phosphate(2-) | intracellular | 2.7.1.11 | CJSA_0795 | -
MNXR39702_i: ADP:D-fructose-6-phosphate 1-phosphotransferase | H(+) + AMP + D-fructofuranose 1,6-bisphosphate(4-) <=> ADP + beta-D-fructofuranose 6-phosphate(2-) | intracellular | 2.7.1.146 | CJSA_0795 | -
MNXR59281_i: D-Gluconate:(acceptor) 2-oxidoreductase | H(+) + D-gluconate + FAD <=> H(+) + FADH2 + 2-dehydro-D-gluconate | intracellular | 1.1.99.3 | CJSA_0387 or CJSA_0388 | -
MNXR6884_i: D-gluconate:NADP+ 2-oxidoreductase | H(+) + 2-dehydro-D-gluconate + NADPH <=> D-gluconate + NADP(+) | intracellular | 1.1.1.215 | CJSA_0387 or CJSA_0388 | -